iBM3063 (saranicolesousa/S4WC): Transport, Endoplasmic Reticular
Organism: Homo sapiens
11 reactions and 1 gene.
The model file names no subsystems; reactions are grouped by the subsystem or pathway that their identifiers have in BiGG, VMH, KEGG or MetaCyc, so a group may be only a fragment of its pathway.

reaction | equation | compartment | EC | gene rule | PMID
HMR_9626: Putative sulfate transporter YPR003C | sulphate [cytosol] <-> sulphate [endoplasmic reticulum] | several | - | CD47 | -
ERGTETROLter: ergosta-5,6,22,24,(28)-tetraen-3beta-ol transport | ergosta-5,7,22,24(28)-tetraen-3beta-ol [cytosol] <-> ergosta-5,7,22,24(28)-tetraen-3beta-ol [endoplasmic reticulum] | several | - | - | -
ERGSTter: ergosterol transport | ergosterol [endoplasmic reticulum] <-> ergosterol [cytosol] | several | - | - | -
Htr: H+ diffusion | H+ [cytosol] <-> H+ [endoplasmic reticulum] | several | - | - | -
MANNANter: mannan transport | mannan [cytosol] <-> mannan [endoplasmic reticulum] | several | - | - | -
NADPtru: NADP(+) transport | NADP(+) [cytosol] <-> NADP(+) [endoplasmic reticulum] | several | - | - | -
NADPHtru: NADPH transport | NADPH [cytosol] <-> NADPH [endoplasmic reticulum] | several | - | - | -
O2ter: O2 transport | oxygen [cytosol] <-> oxygen [endoplasmic reticulum] | several | - | - | -
SQLter: squalene transport | squalene [cytosol] <-> squalene [endoplasmic reticulum] | several | - | - | -
SQ23EPXter: squalene-2,3-epoxide transport | (S)-2,3-epoxysqualene [endoplasmic reticulum] <-> (S)-2,3-epoxysqualene [cytosol] | several | - | - | -
H2Oter: water diffusion | H2O [cytosol] <-> H2O [endoplasmic reticulum] | several | - | - | -